One subsystem of EMBL GEMs Campylobacter showae CSUNSWCD, a genome-scale metabolic model of Campylobacter showae CSUNSWCD: 4 reactions and 9 genes.
The model file names no subsystems; reactions are grouped by the subsystem or pathway that their identifiers have in BiGG, VMH, KEGG or MetaCyc, so a group may be only a fragment of its pathway.

reaction | equation | compartment | EC | gene rule | PMID
FRDO | NADP+ + Reduced ferredoxin ⇌ H+ + NADPH + Oxidized ferredoxin | cytosol | 1.18.1.2 | - | -
BC10 new | 2 H+ [cytosol] + 2 Ferricytochrome c-553 [cytosol] + Menaquinol 6 [cytosol] → 4 H+ [extracellular space] + Menaquinone 6 [cytosol] + 2 Ferrocytochrome c-553 [cytosol] | several | - | WP_009492694.1 and WP_009492696.1 and WP_009492698.1 and WP_009492806.1 | -
HYDA1 | 2 H+ [cytosol] + H2 [extracellular space] + Menaquinone 6 [cytosol] → 2 H+ [extracellular space] + Menaquinol 6 [cytosol] | several | - | WP_002952686.1 and WP_009494351.1 and WP_009494352.1 and WP_009494353.1 | -
NADPHQR | H+ + NADPH + Menaquinone 6 → NADP+ + Menaquinol 6 | cytosol | - | WP_009493543.1 | -

Genes: WP_009492694.1, WP_009492696.1, WP_009492698.1, WP_009492806.1, WP_002952686.1, WP_009494351.1, WP_009494352.1, WP_009494353.1, WP_009493543.1

Subsystem: Respiratory chain